galaerobicNH4 (SBRG/MetPath): genome-scale metabolic model of Escherichia coli str. K-12 substr. MG1655
File galaerobicNH4.mat in the GitHub repository SBRG/MetPath.

The model has 2581 reactions, 1805 metabolites and 1366 genes. Metabolites by compartment: cytosol 1039, periplasm 442, extracellular space 324.

Subsystems (reactions, genes):
- Transport, Inner Membrane: 332, 248
- Exchange and demand reactions: 323, 0
- Transport, Outer Membrane Porin: 270, 7
- Glycerophospholipid Metabolism: 246, 24
- Cofactor and Prosthetic Group Biosynthesis: 219, 179
- Alternate Carbon Metabolism: 195, 178
- Nucleotide Salvage Pathway: 140, 78
- Cell Envelope Biosynthesis: 134, 53
- Inorganic Ion Transport and Metabolism: 112, 82
- Lipopolysaccharide Biosynthesis / Recycling: 71, 56
- Oxidative Phosphorylation: 52, 99
- Transport, Outer Membrane: 46, 24
- Membrane Lipid Metabolism: 41, 15
- Arginine and Proline Metabolism: 40, 41
- Murein Recycling: 38, 29
- Unassigned: 27, 34
- Purine and Pyrimidine Biosynthesis: 25, 22
- Tyrosine, Tryptophan, and Phenylalanine Metabolism: 23, 24
- tRNA Charging: 22, 24
- Glycolysis/Gluconeogenesis: 22, 33
- Threonine and Lysine Metabolism: 19, 20
- Valine, Leucine, and Isoleucine Metabolism: 16, 15
- Methionine Metabolism: 15, 15
- Murein Biosynthesis: 15, 10
- Citric Acid Cycle: 14, 22
- Glycine and Serine Metabolism: 14, 15
- Nitrogen Metabolism: 13, 16
- Cysteine Metabolism: 13, 25
- Pentose Phosphate Pathway: 12, 15
- Pyruvate Metabolism: 10, 39
- Histidine Metabolism: 10, 9
- Methylglyoxal Metabolism: 9, 8
- Alanine and Aspartate Metabolism: 9, 12
- Folate Metabolism: 9, 10
- Anaplerotic Reactions: 8, 10
- Intracellular demand: 6, 0
- Glutamate Metabolism: 6, 11
- Glyoxylate Metabolism: 4, 4
- Extracellular exchange: 1, 0